Cardiolipin Biosynthesis CL(10:0/15:0/i-19:0/i-21:0) (SMP0178097)

Organism: Homo sapiens
Category: Metabolite Pathway / Metabolic

Description:
Cardiolipin (CL) is an important component of the inner mitochondrial membrane where it constitutes about 20% of the total lipid composition. It is essential for the optimal function of numerous enzymes that are involved in mitochondrial energy metabolism (Wikipedia). Cardiolipin biosynthesis occurs mainly in the mitochondria, but there also exists an alternative synthesis route for CDP-diacylglycerol that takes place in the endoplasmic reticulum. This second route may supplement this pathway. All membrane-localized enzymes are coloured dark green in the image. First, dihydroxyacetone phosphate (or glycerone phosphate) from glycolysis is used by the cytosolic enzyme glycerol-3-phosphate dehydrogenase [NAD(+)] to synthesize sn-glycerol 3-phosphate. Second, the mitochondrial outer membrane enzyme glycerol-3-phosphate acyltransferase esterifies an acyl-group to the sn-1 position of sn-glycerol 3-phosphate to form 1-acyl-sn-glycerol 3-phosphate (lysophosphatidic acid or LPA). Third, the enzyme 1-acyl-sn-glycerol-3-phosphate acyltransferase converts LPA into phosphatidic acid (PA or 1,2-diacyl-sn-glycerol 3-phosphate) by esterifying an acyl-group to the sn-2 position of the glycerol backbone. PA is then transferred to the inner mitochondrial membrane to continue cardiolipin synthesis. Fourth, magnesium-dependent phosphatidate cytidylyltransferase catalyzes the conversion of PA into CDP-diacylglycerol. Fifth, CDP-diacylglycerol--glycerol-3-phosphate 3-phosphatidyltransferase synthesizes phosphatidylglycerophosphate (PGP). Sixth, phosphatidylglycerophosphatase and protein-tyrosine phosphatase dephosphorylates PGP to form phosphatidylglycerol (PG). Last, cardiolipin synthase catalyzes the synthesis of cardiolipin by transferring a phosphatidyl group from a second CDP-diacylglycerol to PG. It requires a divalent metal cation cofactor.

References:
PMID 16678169, PMID 21173190, PMID 22409430, PMID 16460752, PMID 24549054, PMID 7772607, PMID 14702039, PMID 17974005